Chloroalkane and chloroalkene degradation in Haemophilus influenzae PittGG
Subsystem of 374931.10 (emmamglass/PATHGENN), a genome-scale metabolic model of Haemophilus influenzae PittGG. It holds 4 reactions and 2 genes.
The model file names no subsystems; reactions are grouped by the subsystem or pathway that their identifiers have in BiGG, VMH, KEGG or MetaCyc, so a group may be only a fragment of its pathway.
The model names genes by KEGG entries, such as dia:Dtpsy_1592. These are probably homologs, not this organism's own genes.

reaction | equation | compartment | EC | gene rule | PMID
cis-1,3-Dichloropropene chlorohydrolase | cis-1,3-Dichloropropene + H2O <=> cis-3-Chloro-2-propene-1-ol + H+ + Cl- | cytosol | 3.8.1.5 | dia:Dtpsy_1592 | -
1,2-Dichloroethane halidohydrolase | Dutch liquid + H2O <=> 2-Chloroethanol + H+ + Cl- | cytosol | 3.8.1.5 | dia:Dtpsy_1592 | -
trans-1,3-Dichloropropene chlorohydrolase | trans-1,3-Dichloropropene + H2O <=> trans-3-Chloro-2-propene-1-ol + H+ + Cl- | cytosol | 3.8.1.5 | dia:Dtpsy_1592 | -
cis-3-Chloro-2-propene-1-ol:NAD+ oxidoreductase | NAD + cis-3-Chloro-2-propene-1-ol <=> cis-3-Chloroallyl aldehyde + NADH + H+ | cytosol | 1.1.1.1 | hiq:CGSHiGG_03525 | -